One subsystem of 1267000.5 (emmamglass/PATHGENN), a genome-scale metabolic model of Metamycoplasma hominis ATCC 27545: 3 reactions and 4 genes.
The model file names no subsystems; reactions are grouped by the subsystem or pathway that their identifiers have in BiGG, VMH, KEGG or MetaCyc, so a group may be only a fragment of its pathway.
The model names genes by KEGG entries, such as mhom:MLBD4_01000. These are probably homologs, not this organism's own genes.

1. Transketolase, Putative, EC 2.2.1.1
   D-fructose-6-phosphate + Glyceraldehyde3-phosphate <=> D-Erythrose4-phosphate + D-Xylulose5-phosphate  (cytosol)
   Genes: mhom:MLBD4_01000

2. Sedoheptulose 1,7-Bisphosphate D-Glyceraldehyde-3-Phosphate-Lyase, EC 4.1.2.-, 4.1.2.13
   Glycerone-phosphate + D-Erythrose4-phosphate <=> Sedoheptulose 1,7-bisphosphate  (cytosol)
   Genes: mhn:MHP168_014 or mhom:MLBD4_00340

3. D-fructose-6-phosphate D-erythrose-4-phosphate-lyase (adding phosphate, acetyl-phosphate-forming), EC 4.1.2.22
   6-O-phosphonato-beta-D-fructofuranose + Phosphate => Acetylphosphate + H2O + D-Erythrose4-phosphate  (cytosol)
   Genes: mhom:MLBD4_01760

Genes: mhom:MLBD4_01000, mhn:MHP168_014, mhom:MLBD4_00340, mhom:MLBD4_01760

Subsystem: Carbon fixation in photosynthetic organisms